One subsystem of AGORA2 Escherichia coli KTE156, a genome-scale metabolic model of Escherichia coli KTE156, version 2.01: 21 reactions and 22 genes.

1. acetyl-CoA C-acyltransferase (butanoyl-CoA) (r), EC 2.3.1.16
   Acetyl-CoA + Butanoyl-CoA ⇌ 3-Oxohexanoyl-CoA + CoA  (cytosol)
   Genes: (A31A_RS08600 or WP_000438725.1 or A31A_RS00620 or WP_000531952.1 or A31A_RS08000) or (A31A_RS08000 or A31A_RS05665 or WP_000786547.1 or A31A_RS08600 or A31A_RS00620 or WP_000656030.1)

2. acetyl-CoA C-acyltransferase (hexanoyl-CoA) (r), EC 2.3.1.16
   Acetyl-CoA + Hexanoyl-CoA (n-C6:0CoA) ⇌ 3-Oxooctanoyl-CoA + CoA  (cytosol)
   Genes: WP_000531952.1 or A31A_RS08000 or A31A_RS08600 or WP_000438725.1 or A31A_RS00620

3. acetyl-CoA C-acyltransferase (octanoyl-CoA) (r), EC 2.3.1.16
   Acetyl-CoA + Octanoyl-CoA (n-C8:0CoA) ⇌ 3-Oxodecanoyl-CoA + CoA  (cytosol)
   Genes: A31A_RS00620 or WP_000438725.1 or A31A_RS08600 or A31A_RS08000 or WP_000531952.1

4. acetyl-CoA C-acyltransferase (decanoyl-CoA) (r), EC 2.3.1.16
   Acetyl-CoA + Decanoyl-CoA (n-C10:0CoA) ⇌ 3-Oxododecanoyl-CoA + CoA  (cytosol)
   Genes: WP_000531952.1 or A31A_RS08000 or A31A_RS08600 or WP_000438725.1 or A31A_RS00620

5. acetyl-CoA C-acyltransferase (dodecanoyl-CoA) (r), EC 2.3.1.16
   Acetyl-CoA + Dodecanoyl-CoA (n-C12:0CoA) ⇌ 3-Oxotetradecanoyl-CoA + CoA  (cytosol)
   Genes: A31A_RS08000 or WP_000531952.1 or WP_000438725.1 or A31A_RS08600 or A31A_RS00620

6. acetyl-CoA C-acyltransferase (tetradecanoyl-CoA) (r), EC 2.3.1.16
   Acetyl-CoA + Tetradecanoyl-CoA (n-C14:0CoA) ⇌ 3-oxopalmitoyl-CoA(4-) + CoA  (cytosol)
   Genes: WP_000531952.1 or A31A_RS08000 or A31A_RS08600 or WP_000438725.1 or A31A_RS00620

7. O-Acylcarnitine acylhydrolase
   H2O + O-Acylcarnitine ⇌ R total + L-Carnitine + H+  (cytosol)
   Genes: A31A_RS15800 or WP_000815435.1

8. crotonobetainyl-CoA: carnitine CoA transferase, EC 2.8.3.21
   L-Carnitine + crotonobetainyl-CoA ⇌ L-Carnitinyl-CoA + crotonobetaine  (cytosol)
   Genes: A31A_RS18970

9. Butyrobetainyl-CoA conversion to crotonobetainyl-CoA
   gamma-butyrobetainyl-CoA + NAD+ ⇌ crotonobetainyl-CoA + H+ + NADH  (cytosol)

10. Acylcoa Hydrolase, Cis, Cis-11, 14-Eicosadienoyl Coenzyme A
   cis,cis-11,14-eicosadienoyl-CoA + H2O → CoA + Cis,Cis-11,14-Eicosadienoic Acid + H+  (cytosol)
   Genes: A31A_RS17610 or A31A_RS08945

11. (13Z,16Z)-Docosadi-13,16-enoyl-CoA hydrolase
   (13Z,16Z)-Docosadi-13,16-enoyl-CoA + H2O ⇌ CoA + 13,16-Docosadienoic acid + 2 H+  (cytosol)
   Genes: A31A_RS17610 or A31A_RS08945

12. fatty-acyl-ACP hydrolase, EC 3.1.2.21
   H2O + Octanoyl-ACP (n-C8:0ACP) → acyl carrier protein + H+ + octanoate (n-C8:0)  (cytosol)
   Genes: A31A_RS08945 or A31A_RS17610

13. Acetyl Coenzyme A Acp Transacylase, EC 2.3.1.38
   acyl carrier protein + Acetyl-CoA ⇌ Acetyl-ACP + CoA  (cytosol)
   Genes: A31A_RS14065 and A31A_RS14085

14. fatty-acyl-ACP hydrolase
   Decanoyl-ACP (n-C10:0ACP) + H2O ⇌ acyl carrier protein + caprate + H+  (cytosol)
   Genes: A31A_RS08945 or A31A_RS17610

15. Malonyl Coenzyme A-Acp Transacylase, EC 2.3.1.85
   acyl carrier protein + Malonyl-CoA ⇌ CoA + Malonyl-[acyl-carrier protein]  (cytosol)
   Genes: A31A_RS14080

16. (3S)-3-Hydroxyacyl-CoA:NAD+ oxidoreductase
   (S)-3-Hydroxyacyl-CoA + NAD+ ⇌ 3-Oxoacyl-CoA + H+ + NADH  (cytosol)
   Genes: A31A_RS00615 or A31A_RS08005

17. Palmitoyl Coenzyme A Hydrolase, EC 3.1.2.2
   clupanodonyl CoA + H2O → clupanodonic acid + CoA + H+  (cytosol)
   Genes: A31A_RS08945 or A31A_RS17610

18. Palmitoyl Coenzyme A Hydrolase, EC 3.1.2.2
   11Z,14Z,17Z-Eicosatrienoyl Coenzyme A + H2O → 11,14,17-Eicosatrienoic acid + CoA + H+  (cytosol)
   Genes: A31A_RS08945 or A31A_RS17610

19. Palmitoyl Coenzyme A Hydrolase, EC 3.1.2.2
   adrenyl coenzyme A + H2O → adrenic acid + CoA + H+  (cytosol)
   Genes: A31A_RS08945 or A31A_RS17610

20. Palmitoyl-CoA:retinol O-acyltransferase
   O2 + Palmitoyl-CoA (n-C16:0CoA) + All-trans-Retinol → Retinyl Palmitate + CoA + H2O  (cytosol)
   Genes: WP_000086722.1 or A31A_RS08220

21. (5-Glutamyl)-Peptide:Amino-Acid 5-Glutamyltransferase Arachidonic Acid Metabolism, EC 3.4.19.14
   H2O + leukotriene C4(2-) ⇌ L-glutamate + Leukotriene D4  (cytosol)
   Genes: WP_000513775.1 or WP_001572554.1

Subsystem: Fatty acid oxidation